# D-Amino acid metabolism - Staphylococcus aureus CA-347 (MRSA)
KEGG pathway sauc00470
Organism: Staphylococcus aureus CA-347 (MRSA) (Prokaryotes > Bacteria > Bacilli > Staphylococcus)
Projected from a reference pathway through KEGG orthologs, so not all of it need apply to this organism.
Class: Metabolism > Metabolism of other amino acids

Staphylopine biosynthesis, L-histidine => staphylopine (module M00949, complete in this genome)
Step 1: L-Histidine <=> D-Histidine (R12313, EC 5.1.1.24). Catalysed by histidine racemase: CA347_2549.
Step 2: D-Histidine => (2S)-2-Amino-4-{[(1R)-1-carboxy-2-(1H-imidazol-4-yl)ethyl]amino}butanoate. S-Adenosyl-L-methionine + D-Histidine <=> (2S)-2-Amino-4-{[(1R)-1-carboxy-2-(1H-imidazol-4-yl)ethyl]amino}butanoate + 5'-Methylthioadenosine (R12341, EC 2.5.1.152). Catalysed by histidine 2-aminobutanoyltransferase: CA347_2548.
Step 3: (2S)-2-Amino-4-{[(1R)-1-carboxy-2-(1H-imidazol-4-yl)ethyl]amino}butanoate => Staphylopine. Staphylopine + NADP+ + H2O <=> (2S)-2-Amino-4-{[(1R)-1-carboxy-2-(1H-imidazol-4-yl)ethyl]amino}butanoate + Pyruvate + NADPH + H+ (R12237, EC 1.5.1.52). Catalysed by staphylopine/pseudopaline/yersinopine dehydrogenase: CA347_2547.

Further reactions
D-Ornithine <=> 5-Amino-2-oxopentanoic acid. D-Ornithine + 2-Oxo acid <=> 5-Amino-2-oxopentanoic acid + D-Amino acid (R02459, EC 2.6.1.21). Catalysed by D-alanine transaminase: dat (CA347_1741).
D-Arginine <=> 5-Guanidino-2-oxopentanoate. D-Arginine + 2-Oxo acid <=> 5-Guanidino-2-oxopentanoate + D-Amino acid (R02924, EC 2.6.1.21). Catalysed by D-alanine transaminase: dat.
L-Alanine <=> D-Alanine (R00401, EC 5.1.1.1). Catalysed by alanine racemase: CA347_1334, alr (CA347_2151).
D-Alanine <=> Pyruvate. D-Alanine + 2-Oxoglutarate <=> Pyruvate + D-Glutamate (R01148, EC 2.6.1.21). Catalysed by D-alanine transaminase: dat.
D-Alanine => D-Alanyl-D-alanine. ATP + 2 D-Alanine <=> ADP + Orthophosphate + D-Alanyl-D-alanine (R01150, EC 6.3.2.4). Catalysed by D-alanine-D-alanine ligase: ddl (CA347_2163).
D-Alanine <=> Pyruvate. D-Amino acid + Pyruvate <=> 2-Oxo acid + D-Alanine (R01344, EC 2.6.1.21). Catalysed by D-alanine transaminase: dat.
D-Alanine => O-D-Alanyl-poly(ribitol phosphate). ATP + D-Alanine + Poly(ribitol phosphate) <=> AMP + Diphosphate + O-D-Alanyl-poly(ribitol phosphate) (R02718, EC 6.1.1.13). Catalysed by D-alanine--poly(phosphoribitol) ligase subunit 1: dltA (CA347_853); D-alanine--poly(phosphoribitol) ligase subunit 2: dltC (CA347_855).
D-Glutamine => D-Glutamate. D-Glutamine + H2O <=> D-Glutamate + Ammonia (R01579, EC 3.5.1.2). Catalysed by phosphoribosylformylglycinamidine synthase subunit PurQ / glutaminase: purQ (CA347_984).
D-Glutamate => UDP-N-acetylmuramoyl-L-alanyl-D-glutamate. ATP + UDP-N-acetylmuramoyl-L-alanine + D-Glutamate <=> ADP + Orthophosphate + UDP-N-acetylmuramoyl-L-alanyl-D-glutamate (R02783, EC 6.3.2.9). Catalysed by UDP-N-acetylmuramoylalanine--D-glutamate ligase: murD (CA347_1098).
L-Glutamate <=> D-Glutamate (R00260, EC 5.1.1.3). Catalysed by glutamate racemase: murI (CA347_1066).
L-Ornithine <=> D-Ornithine (R00672, EC 5.1.1.12). Catalysed by ornithine racemase: CA347_2263.
D-Phenylalanine <=> Phenylpyruvate. D-Phenylalanine + 2-Oxoglutarate <=> Phenylpyruvate + D-Glutamate (R01582, EC 2.6.1.21). Catalysed by D-alanine transaminase: dat.
meso-2,6-Diaminoheptanedioate => L-Lysine. meso-2,6-Diaminoheptanedioate <=> L-Lysine + CO2 (R00451, EC 4.1.1.20). Catalysed by diaminopimelate decarboxylase: lysA (CA347_1335).
D-Lysine => 6-Amino-2-oxohexanoate. D-Lysine + 2-Oxo acid <=> 6-Amino-2-oxohexanoate + D-Amino acid (R02851, EC 2.6.1.21). Catalysed by D-alanine transaminase: dat.
Pseudopaline + NADP+ + H2O <=> N-[(3S)-3-Amino-3-carboxypropyl]-L-histidine + 2-Oxoglutarate + NADPH + H+ (R13703). Catalysed by staphylopine/pseudopaline/yersinopine dehydrogenase: CA347_2547.

Compounds on the reference map, across all species
Pyruvate; L-Glutamate; 2-Oxoglutarate; Oxaloacetate; Glycine; L-Alanine; L-Lysine; L-Aspartate; L-Arginine; L-Glutamine; L-Serine; L-Methionine; L-Ornithine; L-Phenylalanine; Acetaldehyde; L-Cysteine; D-Alanine; Putrescine; L-Histidine; L-Proline; Phenylpyruvate; L-Threonine; D-Glutamate; D-Aspartate; 5-Aminopentanoate; 2,5-Dioxopentanoate; D-Ornithine; N-Acetyl-L-glutamate; LL-2,6-Diaminoheptanedioate; meso-2,6-Diaminoheptanedioate; UDP-N-acetylmuramoyl-L-alanyl-D-glutamate; D-Lysine; D-Serine; D-Proline; D-Arginine; D-Cysteine; D-Glutamine; D-Threonine; D-Methionine; D-Alanyl-D-alanine; 5-Amino-2-oxopentanoic acid; Hydroxyproline; 4-Methylthio-2-oxobutanoic acid; Bacitracin; Cadaverine; D-Lombricine; 5-Oxo-D-proline; D-Phenylalanine; N-Phospho-D-lombricine; 6-Amino-2-oxohexanoate; 2-Amino-4-oxopentanoic acid; cis-4-Hydroxy-D-proline; 1-Pyrroline-2-carboxylate; 5-Guanidino-2-oxopentanoate; 5-D-Glutamyl-D-glutamyl-peptide; (2R,4S)-2,4-Diaminopentanoate; O-D-Alanyl-poly(ribitol phosphate); 1-Pyrroline-4-hydroxy-2-carboxylate; D-Alanyl-alanyl-poly(glycerolphosphate); (2R,5S)-2,5-Diaminohexanoate; N-Acetyl-D-phenylalanine; 2-Amino-5-oxohexanoate; Linatine; 2-Oxo-4-hydroxy-5-aminovalerate; Pyrrole-2-carboxylate; D-Histidine; Staphylopine; (2S)-2-Amino-4-{[(1R)-1-carboxy-2-(1H-imidazol-4-yl)ethyl]amino}butanoate; N-Acetyl-D-glutamate

Modules complete in this genome
Staphylopine biosynthesis, L-histidine => staphylopine (M00949)

Related pathways
Glycolysis / Gluconeogenesis; Citrate cycle (TCA cycle); Alanine, aspartate and glutamate metabolism; Glycine, serine and threonine metabolism; Cysteine and methionine metabolism; Lysine biosynthesis; Lysine degradation; Arginine and proline metabolism; Histidine metabolism; Phenylalanine metabolism; Peptidoglycan biosynthesis; Pyruvate metabolism
